Exchange and demand reactions in Lactiplantibacillus plantarum
Subsystem of 1590.4735 (emmamglass/ProbioticsAndWomensHealth), a genome-scale metabolic model of Lactiplantibacillus plantarum. It holds 50 reactions.

Boundary reactions, extracellular, both ways: Pyridoxol; L-Histidine; Thiamin; BIOT; Sulfate; L-Tyrosine; L-Methionine; Na+; Co2+; L-Proline; Ca2+; Mg; Deoxyuridine; Trithionate; Riboflavin; Folate; L-Glutamate; K+; Nicotinamide; L-Phenylalanine; Nitrite; Phosphate; L-Tryptophan; Fe2+; Mn2+; L-Leucine; PAN; L-Valine; D-Fructose; Cl-; Nitrate; Deoxyadenosine; H2O; H+; Ubiquinol-8; D-fructose-6-phosphate; L-Alanine; L-Arginine; L-Asparagine; L-Aspartate; L-Cysteine; L-Glutamine; Glycine; L-Isoleucine; L-Lysine; L-Serine; L-Threonine; D-Glucose; Fe(III)dicitrate.

Boundary reactions, cytosol, leaves the system: Biomass.